Valine, leucine, and isoleucine metabolism in Escherichia coli 2749250
Subsystem of AGORA2 Escherichia coli 2749250, a genome-scale metabolic model of Escherichia coli 2749250, version 2.01. It holds 33 reactions and 38 genes.

reaction | equation | compartment | EC | gene rule | PMID
acyl-CoA dehydrogenase (Isobutiryl-CoA) | 2 isobutyryl-CoA(4-) + O2 => 2 2-Methylprop-2-enoyl-CoA + 2 H2O | cytosol | 1.3.8.1 | EC2749250_RS22635 | -
L-2-aminohexanedioate:L-cysteine:L-valine ligase (AMP-forming, valine-inverting) | L-2-aminoadipate(1-) + 3 ATP + L-cysteine + H2O + L-valine <=> 3 AMP + delta(L-2-Aminoadipyl)-L-cysteinyl-D-valine + 3 H+ + 3 Diphosphate | cytosol | - | WP_001413862.1 | -
(2S)-alpha-Leucine 2,3-aminomutase | L-leucine <=> (3R)-beta-Leucine | cytosol | - | EC2749250_RS11720 | -
dihydroxy-acid dehydratase (2,3-dihydroxy-3-methylbutanoate) | (R)-2,3-Dihydroxy-3-methylbutanoate => 3-methyl-2-oxobutanoate + H2O | cytosol | 4.2.1.9 | 1116011.3.4179.peg | -
3-methyl-2-oxobutanoate synthase | 3-Carboxy-3-hydroxy-4-methylpentanoate + CoA + H+ <=> 3-methyl-2-oxobutanoate + Acetyl-CoA + H2O | cytosol | 2.3.3.13, 4.1.3.12 | 1116011.3.68.peg | -
Valine Transaminase | 2-Oxoglutarate + L-valine <=> 3-methyl-2-oxobutanoate + L-glutamate | cytosol | 2.6.1.42, 2.6.1.6 | 1116011.3.4178_18.peg | -
Valine-pyruvate aminotransferase, reversible | Pyruvate + L-valine <=> 3-methyl-2-oxobutanoate + L-alanine | cytosol | 2.6.1.66 | 1116011.3.4011.peg | -
Isoleucine Transaminase | 2-Oxoglutarate + L-isoleucine <=> 3-methyl-2-oxopentanoate + L-glutamate | cytosol | 2.6.1.42 | 1116011.3.4178_18.peg | -
2-oxoisovalerate dehydrogenase (acylating; 3-methyl-2-oxopentanoate) | 3-methyl-2-oxopentanoate + CoA + NAD+ => 2-methylbutanoyl-CoA(4-) + CO2 + NADH | cytosol | 1.2.1.25 | - | -
(S)-2-methylbutanoyl-CoA:oxygen 2,3-oxidoreductase | 2 2-methylbutanoyl-CoA(4-) + O2 => 2 2-methylcrotonoyl-CoA(4-) + 2 H2O | cytosol | 1.3.8.1 | EC2749250_RS22635 | -
Leucine Transaminase | 2-Oxoglutarate + L-leucine <=> 4-methyl-2-oxopentanoate + L-glutamate | cytosol | 2.6.1.42, 2.6.1.6, 2.6.1.67 | 1116011.3.4178_18.peg | -
2-oxoisovalerate dehydrogenase (acylating; 4-methyl-2-oxopentaoate) | 4-methyl-2-oxopentanoate + CoA + NAD+ <=> CO2 + Isovaleryl-CoA + NADH | cytosol | 1.2.1.25 | - | -
3 hydroxyisobutyrate dehydrogenase | 3-hydroxy-2-methylpropanoate + NAD+ => 2-methyl-3-oxopropanoate + H+ + NADH | cytosol | 1.1.1.31 | EC2749250_RS11365 or EC2749250_RS04080 | -
(2R,3S)-3-methylmalate:NAD+ oxidoreductase | D-erythro-3-Methylmalate + NAD+ => 2-Oxobutanoate + CO2 + NADH | cytosol | - | 1116011.3.67.peg | -
(S)-2-Aceto-2-hydroxybutanoate pyruvate-lyase (carboxylating) | 2-Oxobutanoate + Hydroxy ethyl Thiamin diphosphate <=> (S)-2-Aceto-2-hydroxybutanoate + Thiamine diphosphate | cytosol | 2.2.1.6 | 1116011.3.4114_7.peg or 1116011.3.4115_6.peg or 1116011.3.4176_6.peg or 1116011.3.4177_7.peg or 1116011.3.72_6.peg or 1116011.3.73_7.peg | -
(S)-2-Aceto-2-hydroxybutanoate isomerase | (S)-2-Aceto-2-hydroxybutanoate <=> (R)-3-Hydroxy-3-methyl-2-oxopentanoate | cytosol | 1.1.1.86, 5.4.99.3 | (WP_000024951.1 or EC2749250_RS04420) or (WP_000024951.1 or EC2749250_RS04420) | -
(R)-2,3-Dihydroxy-3-methylpentanoate:NADP+ oxidoreductase | (R)-2,3-Dihydroxy-3-methylpentanoate + NADP+ <=> (R)-3-Hydroxy-3-methyl-2-oxopentanoate + H+ + NADPH | cytosol | 1.1.1.86 | (EC2749250_RS04420 or WP_000024951.1) or (EC2749250_RS04420 or WP_000024951.1) | -
ketol-acid reductoisomerase (2-Acetolactate) | (S)-2-Aceto-2-hydroxybutanoate + H+ + NADPH <=> (R)-2,3-Dihydroxy-3-methylpentanoate + NADP+ | cytosol | 1.1.1.86 | 1116011.3.4182.peg | -
Dihydroxy-acid dehydratase (2,3-dihydroxy-3-methylpentanoate) | (R)-2,3-Dihydroxy-3-methylpentanoate => 3-methyl-2-oxopentanoate + H2O | cytosol | 4.2.1.9 | 1116011.3.4179.peg | -
pyruvatethiamin diphosphate acetaldehydetransferase | H+ + Pyruvate + Thiamine diphosphate => CO2 + Hydroxy ethyl Thiamin diphosphate | cytosol | 2.2.1.6 | ((EC2749250_RS04445 or EC2749250_RS23440 or WP_001252744.1 or EC2749250_RS04755) and (EC2749250_RS23445 or EC2749250_RS04450 or EC2749250_RS04750)) or (EC2749250_RS23275 or WP_000003820.1) or (WP_000168480.1 or WP_000754468.1) | -
2-Acetolactate pyruvate-lyase (carboxylating) | (S)-2-Acetolactate + Thiamine diphosphate <=> Hydroxy ethyl Thiamin diphosphate + Pyruvate | cytosol | 2.2.1.6 | 1116011.3.4114_7.peg or 1116011.3.4115_6.peg or 1116011.3.4176_6.peg or 1116011.3.4177_7.peg or 1116011.3.72_6.peg or 1116011.3.73_7.peg | -
acetolactate synthase | H+ + 2 Pyruvate => (S)-2-Acetolactate + CO2 | cytosol | 2.2.1.6 | WP_000754468.1 or WP_000168480.1 | -
(S)-2-Acetolactate isomerase | (S)-2-Acetolactate <=> 2-Oxo-3-hydroxyisovalerate | cytosol | 5.4.99.3, 1.1.1.86 | 1116011.3.4182.peg | -
ketol-acid reductoisomerase (2,3-dihydroxy-3-methylbutanoate) | (R)-2,3-Dihydroxy-3-methylbutanoate + NADP+ <=> 2-Oxo-3-hydroxyisovalerate + H+ + NADPH | cytosol | 1.1.1.86 | 1116011.3.4182.peg | -
ketol-acid reductoisomerase (2,3-dihydroxy-3-methylbutanoate) | (R)-2,3-Dihydroxy-3-methylbutanoate + NADP+ <=> (S)-2-Acetolactate + H+ + NADPH | cytosol | 1.1.1.86 | 1116011.3.4182.peg | -
Lipoamide synthase | S-Acetyldihydrolipoamide + Thiamine diphosphate => Hydroxy ethyl Thiamin diphosphate + lipoamide | cytosol | 1.2.4.1 | WP_000003820.1 or EC2749250_RS23275 | -
3-isopropylmalate dehydrogenase (EC 1.1.1.85) | 3-Carboxy-2-hydroxy-4-methylpentanoate + NAD+ <=> 3-Carboxy-4-methyl-2-oxopentanoate + H+ + NADH | cytosol | 1.1.1.85 | 1116011.3.67.peg | -
2-Oxo-4-methyl-3-carboxypentanoate decarboxylation | 3-Carboxy-4-methyl-2-oxopentanoate + H+ => 4-methyl-2-oxopentanoate + CO2 | cytosol | 1.1.1.85 | - | -
3-isopropylmalate dehydratase | 3-Carboxy-2-hydroxy-4-methylpentanoate <=> 2-Isopropylmaleate + H2O | cytosol | 4.2.1.33 | 1116011.3.65_16.peg or 1116011.3.66_15.peg | -
2-isopropylmalate hydratase | 2-Isopropylmaleate + H2O <=> 3-Carboxy-3-hydroxy-4-methylpentanoate | cytosol | 4.2.1.33 | 1116011.3.65_16.peg or 1116011.3.66_15.peg | -
2-Methylacetyl-CoA thiolase | 2-methylacetoacetyl-CoA(4-) + CoA => Acetyl-CoA + Propanoyl-CoA | cytosol | 2.3.1.16 | EC2749250_RS04085 or WP_000438729.1 or EC2749250_RS11360 or WP_000531954.1 | -
Methylmalonyl Coenzyme A Decarboxylase | H+ + (S)-methylmalonyl-CoA(5-) => CO2 + Propanoyl-CoA | cytosol | 4.1.1.9 | EC2749250_RS08375 or WP_000122080.1 | -
(2R,3S)-2-methylmalyl-CoA hydro-lyase (2-methylfumaryl-CoA-forming) | L-erythro-3-Methylmalyl-CoA <=> H2O + H+ + Mesaconyl-CoA | cytosol | - | EC2749250_RS11365 or EC2749250_RS04080 | -

Genes: EC2749250_RS04420, WP_000024951.1, 1116011.3.68.peg, 1116011.3.4114_7.peg, 1116011.3.4115_6.peg, 1116011.3.4176_6.peg, 1116011.3.4177_7.peg, 1116011.3.72_6.peg, 1116011.3.73_7.peg, WP_000754468.1, WP_000168480.1, EC2749250_RS04445, EC2749250_RS23440, WP_001252744.1, EC2749250_RS04755, EC2749250_RS23445, EC2749250_RS04450, EC2749250_RS04750, EC2749250_RS23275, WP_000003820.1, EC2749250_RS22635, WP_001413862.1, 1116011.3.4182.peg, EC2749250_RS11720, 1116011.3.4179.peg, EC2749250_RS11365, EC2749250_RS04080, 1116011.3.4178_18.peg, 1116011.3.67.peg, 1116011.3.65_16.peg, 1116011.3.66_15.peg, EC2749250_RS04085, WP_000438729.1, EC2749250_RS11360, WP_000531954.1, EC2749250_RS08375, WP_000122080.1, 1116011.3.4011.peg